AGORA2 Staphylococcus aureus M0489: Squalene and cholesterol synthesis
Organism: Staphylococcus aureus M0489
5 reactions and 5 genes.

1. Hydroxymethylglutaryl CoA synthase (HMGCOAS), EC 2.3.3.10
   CoA + H+ + Hydroxymethylglutaryl-CoA ⇌ Acetoacetyl-CoA + Acetyl-CoA + H2O  (cytosol)
   Genes: U1A_RS07060

2. Mevalonate Kinase (ATP) Cytosol (MEVK1c)
   ATP + (R)-mevalonate → (R)-5-phosphonatomevalonate(3-) + ADP + H+  (cytosol)
   Genes: U1A_RS10965

3. Phosphomevalonate Kinase, Cytosol (PMEVKc)
   (R)-5-phosphonatomevalonate(3-) + ATP → (R)-5-Diphosphomevalonate + ADP  (cytosol)
   Genes: U1A_RS10975

4. Diphosphomevalonate Decarboxylase, Cytosol (DPMVDc)
   (R)-5-Diphosphomevalonate + ATP → ADP + CO2 + Isopentenyl diphosphate + phosphate  (cytosol)
   Genes: U1A_RS10970

5. Isopentenyl-Diphosphate D-Isomerase (IPDDI), EC 5.3.3.2
   Isopentenyl diphosphate ⇌ Dimethylallyl diphosphate  (cytosol)
   Genes: U1A_RS06095